Glucosinolate biosynthesis in Mycobacterium bovis BCG str. Korea 1168P
Subsystem of Path2Models BMID000000142369, a genome-scale metabolic model of Mycobacterium bovis BCG str. Korea 1168P. It holds 3 reactions and 2 genes.
The model assigns no subsystems; reactions are grouped by the KEGG pathway of their KEGG reaction, so a group may be only a fragment of its pathway. Arrows are two-way because the pipeline did not curate directions.

1. L-Valine:2-oxoglutarate aminotransferase (MNXR32586_i), EC 2.6.1.42, 2.6.1.6
   3-methyl-2-oxobutanoate + L-glutamate ⇌ L-valine zwitterion + 2-oxoglutarate  (intracellular)
   Genes: K60_022920 or K60_003570
   KEGG R01214

2. L-Isoleucine:2-oxoglutarate aminotransferase (MNXR31743_i), EC 2.6.1.42, 2.6.1.67
   2-oxoglutarate + L-isoleucine zwitterion ⇌ (S)-3-methyl-2-oxovalerate + L-glutamate  (intracellular)
   Genes: K60_022920
   KEGG R02199

3. L-Leucine:2-oxoglutarate aminotransferase (MNXR31792_i), EC 2.6.1.42, 2.6.1.6, 2.6.1.67
   4-methyl-2-oxopentanoate + L-glutamate ⇌ L-leucine zwitterion + 2-oxoglutarate  (intracellular)
   Genes: K60_022920
   KEGG R01090

Genes: K60_022920, K60_003570